One subsystem of Lactobacillus johnsonii strain 987_LJOH (Tjmoutinho/Lactobacillus), a genome-scale metabolic model of Lactobacillus johnsonii: 6 reactions and 5 genes.
The model file names no subsystems; reactions are grouped by the subsystem or pathway that their identifiers have in BiGG, VMH, KEGG or MetaCyc, so a group may be only a fragment of its pathway.

reaction | equation | compartment | EC | gene rule | PMID
ATP:thiamine diphosphotransferase | ATP + Thiamin <=> AMP + TPP + H+ | cytosol | 2.7.6.2 | 33959_._146_._peg_._1294 | -
ATP:thiamin-phosphate phosphotransferase | ATP + H+ + Thiamine phosphate <=> ADP + TPP | cytosol | 2.7.4.16 | 33959_._146_._peg_._1484 | -
Thiamin hydrolase | H2O + Thiamin => H+ + Toxopyrimidine + 4-Methyl-5--2-hydroxyethyl-thiazole | cytosol | 3.5.99.2 | 33959_._146_._peg_._471 | -
ATP:4-amino-5-hydroxymethyl-2-methylpyrimidine 5-phosphotransferase | ATP + Toxopyrimidine <=> ADP + H+ + 4-Amino-5-phosphomethyl-2-methylpyrimidine | cytosol | 2.7.1.49 | 33959_._146_._peg_._537 | -
ATP:4-amino-2-methyl-5-phosphomethylpyrimidine phosphotransferase | ATP + H+ + 4-Amino-5-phosphomethyl-2-methylpyrimidine <=> ADP + 4-Amino-2-methyl-5-diphosphomethylpyrimidine | cytosol | 2.7.4.7 | 33959_._146_._peg_._537 | -
1-Deoxy-D-xylulose-5-phosphate pyruvate-lyase (carboxylating) | Pyruvate + H+ + Glyceraldehyde3-phosphate => CO2 + 1-deoxy-D-xylulose5-phosphate | cytosol | 2.2.1.7 | 33959_._146_._peg_._211 | -

Subsystem: Thiamine metabolism